Reactions with no subsystem in Thermoplasma acidophilum (strain ATCC 25905 / DSM 1728 / JCM 9062 / NBRC 15155 / AMRC-C165)
Subsystem of Path2Models BMID000000140373, a genome-scale metabolic model of Thermoplasma acidophilum (strain ATCC 25905 / DSM 1728 / JCM 9062 / NBRC 15155 / AMRC-C165). It holds 12 reactions and 26 genes.

1. succinate:acceptor oxidoreductase (MNXR56677_i), EC 1.3.99.1
   AH2 + fumarate(2-) <-> succinate(2-) + an oxidized electron acceptor  (intracellular)
   Genes: Ta1001 or Ta1002 or Ta1003 or Ta1004

2. R02508 (MNXR15065_i), EC 2.5.1.48
   H(+) + succinate(2-) + cystathionine <-> L-cysteine zwitterion + O-succinyl-L-homoserinate(1-)  (intracellular)
   Genes: Ta0531

3. O3-acetyl-L-serine:thiosulfate 2-amino-2-carboxyethyltransferase (reducing, L-cysteine-forming) (MNXR15807_i), EC 2.5.1.47, 2.5.1.49, 4.2.99.8
   H(+) + thioredoxin + trioxidosulfanidosulfate(1-) + O-acetyl-L-serine zwitterion <-> thioredoxin disulfide + acetate + L-cysteine zwitterion + HSO(3)(-)  (intracellular)
   Genes: Ta0535

4. citrate oxaloacetate-lyase (forming acetate from the pro-S carboxymethyl group of citrate) (MNXR1171_i), EC 4.1.3.6
   citrate <-> acetate + oxaloacetate  (intracellular)
   Genes: Ta0169 or Ta0819

5. 2-Propyn-1-al:NAD+ oxidoreductase (MNXR15207_i), EC 1.2.1.3
   H2O + prop-2-ynal + NAD(+) <-> 2 H(+) + NADH(2-) + propynoate  (intracellular)
   Genes: Ta0439

6. pyruvate:NAD+ 2-oxidoreductase (CoA-acetylating) (MNXR4132_i), EC 1.2.1.-, 1.2.1.51, 1.2.4.1, 1.8.1.4, 2.3.1.12
   CoA + pyruvate + NAD(+) <-> NADH(2-) + CO(2) + acetyl-CoA(4-)  (intracellular)
   Genes: Ta0208 or Ta0626m or Ta0627 or Ta0628m or Ta0629 or Ta1435 or Ta1436 or Ta1437 or Ta1438

7. 2-Oxoglutarate dehydrogenase complex (MNXR595_i), EC 1.2.1.52, 1.2.4.2, 1.8.1.4, 2.3.1.61
   CoA + 2-oxoglutarate + NAD(+) <-> NADH(2-) + CO(2) + succinyl-CoA(5-)  (intracellular)
   Genes: Ta0208 or Ta0259m or Ta0260 or Ta0772m or Ta0773 or Ta1435

8. 2-oxoglutarate:[dihydrolipoyllysine-residue succinyltransferase]-lipoyllysine 2-oxidoreductase (decarboxylating, acceptor-succinylating) (MNXR48458_i), EC 1.2.4.2
   2 H(+) + 2-oxoglutarate + Enzyme N6-(lipoyl)lysine <-> CO(2) + [Dihydrolipoyllysine-residue succinyltransferase] S-succinyldihydrolipoyllysine  (intracellular)
   Genes: Ta0208 or Ta0259m or Ta0260 or Ta0772m or Ta0773 or Ta1435

9. R09094 (MNXR55423_i)
   H(+) + formate <-> CO(2) + H2  (intracellular)
   Genes: Ta0045m or Ta0425

10. 2-Acetolactate pyruvate-lyase (carboxylating) (MNXR56370_i), EC 2.2.1.6
   pyruvate + 2-Hydroxyethyl-ThPP <-> H(+) + 2-acetyllactate + Thiamine diphosphate  (intracellular)
   Genes: Ta0691

11. citrate hydroxymutase (MNXR30608_i), EC 4.2.1.3
   isocitrate(3-) <-> citrate  (intracellular)
   Genes: Ta0112

12. BIOMASS_REACTION
   glycine + L-tyrosine zwitterion + L-aspartate(1-) + L-lysinium(1+) + L-threonine zwitterion + L-isoleucine zwitterion + L-leucine zwitterion + L-valine zwitterion + L-argininium(1+) + L-asparagine zwitterion + glutamate(1-) + L-glutamine zwitterion + L-proline + L-histidine zwitterion + L-alanine zwitterion + L-serine + L-cysteine zwitterion + L-methionine zwitterion + L-phenylalanine + L-tryptophan zwitterion + AMP + GMP(3-) + CMP + UMP(2-) + dAMP + dGMP(2-) + dCMP(2-) + dTMP + glycogen + ATP -> ADP + phosphate + biomass  (biomass)

Genes: Ta1001, Ta1002, Ta1003, Ta1004, Ta0535, Ta0439, Ta0691, Ta0531, Ta0112, Ta0208, Ta0626m, Ta0627, Ta0628m, Ta0629, Ta1435, Ta1436, Ta1437, Ta1438, Ta0259m, Ta0260, Ta0772m, Ta0773, Ta0169, Ta0819, Ta0045m, Ta0425